glyphosate degradation III in Pseudomonas putida KT2440
Subsystem of Generated from BioCyc Pathway/Genome Database (SystemsBioinformatics/pub-data), a genome-scale metabolic model of Pseudomonas putida KT2440. It holds 3 reactions.

1. RXN-17957, EC 2.7.8.37
   glyphosate + ATP -> alpha-D-ribose-1-[N-(phosphonomethyl)glycine]-5-triphosphate + adenine  (CCO-CYTOSOL)
   Note: BIOCYC: RXN-17957

2. RXN-17958, EC 3.6.1.63
   alpha-D-ribose-1-[N-(phosphonomethyl)glycine]-5-triphosphate + H2O -> alpha-D-ribose-1-[N-(phosphonomethyl)glycine] 5-phosphate + diphosphate + H+  (CCO-CYTOSOL)
   Note: BIOCYC: RXN-17958

3. RXN-17959, EC 4.7.1.1
   alpha-D-ribose-1-[N-(phosphonomethyl)glycine] 5-phosphate + S-adenosyl-L-methionine + a reduced electron acceptor -> 5-phospho-alpha-D-ribose 1,2-cyclic phosphate + sarcosine + L-methionine + 5'-deoxyadenosine + an oxidized electron acceptor  (CCO-CYTOSOL)
   Note: BIOCYC: RXN-17959